One subsystem of Lactobacillus reuteri strain RC-14 (Tjmoutinho/Lactobacillus), a genome-scale metabolic model of Limosilactobacillus reuteri: 5 reactions and 5 genes.
The model file names no subsystems; reactions are grouped by the subsystem or pathway that their identifiers have in BiGG, VMH, KEGG or MetaCyc, so a group may be only a fragment of its pathway.

reaction | equation | compartment | EC | gene rule | PMID
beta-Alanyl-N(pai)-methyl-L-histidine hydrolase | H2O + Anserine ⇌ beta-Alanine + 1-Methylhistidine | cytosol | 3.4.13.20, 3.4.13.5 | 1598_._370_._peg_._1407 | -
N-Formyl-L-aspartate amidohydrolase | H2O + N-Formyl-L-aspartate ⇌ L-Aspartate + Formate | cytosol | 3.5.1.15, 3.5.1.8 | 1598_._370_._peg_._659 | -
N-Formimino-L-glutamate formiminohydrolase | L-Glutamate + Formamide → H2O + N-Formimino-L-glutamate | cytosol | 3.5.3.8 | 1598_._370_._peg_._937 | -
5-Formiminotetrahydrofolate:L-glutamate N-formiminotransferase | L-Glutamate + 5-Formiminotetrahydrofolate ⇌ Tetrahydrofolate + N-Formimino-L-glutamate | cytosol | 2.1.2.5 | 1598_._370_._peg_._1664 | -
D-erythro-1-(Imidazol-4-yl)glycerol 3-phosphate hydro-lyase | D-erythro-imidazol-glycerol-phosphate → H2O + imidazole acetol-phosphate | cytosol | 4.2.1.19 | 1598_._370_._peg_._1907 | -

Genes: 1598_._370_._peg_._1407, 1598_._370_._peg_._659, 1598_._370_._peg_._937, 1598_._370_._peg_._1907, 1598_._370_._peg_._1664

Subsystem: Histidine metabolism